One subsystem of Esicyc (sthiele/pyasp), a genome-scale metabolic model of an organism or community that the file does not name: 5 reactions.
The model file names no subsystems; reactions are grouped by the subsystem or pathway that their identifiers have in BiGG, VMH, KEGG or MetaCyc, so a group may be only a fragment of its pathway.

1. ATP:D-ribulose-5-phosphate 1-phosphotransferase
   D-ribulose-5-phosphate: C5H9O8P + ATP: C10H13N5O13P3 <-> 2 H+: H + D-ribulose-1,5-bisphosphate: C5H8O11P2 + ADP: C10H12N5O10P2  (CCO-CYTOSOL)

2. D-fructose 1,6-diphosphatase
   fructose-1,6-bisphosphate: C6H10O12P2 + H2O: H2O <-> D-fructose-6-phosphate: C6H11O9P + phosphate: HO4P  (CCO-CYTOSOL)

3. Sedoheptulose 1,7-bisphosphate 1-phosphohydrolase
   H2O: H2O + D-sedoheptulose-1,7-bisphosphate: C7H12O13P2 <-> phosphate: HO4P + D-sedoheptulose-7-phosphate: C7H13O10P  (CCO-CYTOSOL)

4. D-Ribulose-5-phosphate 3-epimerase
   D-ribulose-5-phosphate: C5H9O8P <-> D-xylulose-5-phosphate: C5H9O8P  (CCO-CYTOSOL)

5. D-Ribose-5-phosphate ketol-isomerase
   D-ribulose-5-phosphate: C5H9O8P <-> D-ribose-5-phosphate: C5H9O8P  (CCO-CYTOSOL)

Subsystem: Calvin-Benson-Bassham cycle